Pathway: Pentose and glucuronate interconversions - Corynebacterium glutamicum MB001
KEGG pathway cgm00040
Organism: Corynebacterium glutamicum MB001 (Prokaryotes > Bacteria > Actinomycetota > Corynebacterium)
Genes are placed on KEGG's reference pathway by orthology. The organism may not use every step.
Class: Metabolism > Carbohydrate metabolism

Reactions:
  UDP-glucose <=> UDP-glucuronate. UDP-glucose + H2O + 2 NAD+ <=> UDP-glucuronate + 2 NADH + 2 H+ (R00286, EC 1.1.1.22). Catalysed by UDPglucose 6-dehydrogenase: udgA1 (cgp_0435), udgA2 (cgp_3154).
  D-Xylulose <=> D-Xylulose 5-phosphate. ATP + D-Xylulose <=> ADP + D-Xylulose 5-phosphate (R01639, EC 2.7.1.17). Catalysed by xylulokinase: xylB (cgp_0147).
  D-Glucose 1-phosphate => UDP-glucose. UTP + D-Glucose 1-phosphate <=> Diphosphate + UDP-glucose (R00289, EC 2.7.7.9). Catalysed by UTP--glucose-1-phosphate uridylyltransferase: cgp_0442, galU1 (cgp_1004).
  D-Glucuronate <=> D-Fructuronate (R01482, EC 5.3.1.12). Catalysed by glucuronate isomerase: uxaC (cgp_2731).
  D-Galacturonate <=> D-Tagaturonate (R01983, EC 5.3.1.12). Catalysed by glucuronate isomerase: uxaC.
  2,5-Dioxopentanoate => 2-Oxoglutarate. 2,5-Dioxopentanoate + NADP+ + H2O <=> 2-Oxoglutarate + NADPH + H+ (R00264, EC 1.2.1.26). Catalysed by 2,5-dioxopentanoate dehydrogenase: cgp_0535.
  D-Ribulose 5-phosphate <=> D-Xylulose 5-phosphate (R01529, EC 5.1.3.1). Catalysed by ribulose-phosphate 3-epimerase: rpe (cgp_1801).
